A KEGG organism pathway
Organism: Listeria ivanovii subsp. londoniensis WSLC 30167 (Prokaryotes > Bacteria > Bacilli > Listeria)
Projected from a reference pathway through KEGG orthologs, so not all of it need apply to this organism.

Genes:
- JL58_03640: flagellar hook-basal body protein FliE [K02408]
- JL58_03645: flagellar M-ring protein FliF [K02409]
- JL58_03650: flagellar motor switch protein FliG [K02410]
- JL58_03655: flagellar assembly protein FliH [K02411]
- fliI (JL58_03660): ATP synthase [K02412; EC 7.4.2.8]
- JL58_03575: flagellar motor switch protein FliM [K02416]
- JL58_03545: flagellar motor switch protein FliN [K02417]
- JL58_03570: flagellar motor switch protein [K02417]
- JL58_03580: flagellar motor switch protein FliN [K02417]
- JL58_03460: flagellar biosynthesis protein flip [K02419]
- JL58_03465: flagellar biosynthesis protein FliQ [K02420]
- JL58_03470: flagellar biosynthesis protein FliR [K02421]
- JL58_03480: flagellar biosynthesis protein FlhA [K02400]
- JL58_03475: flagellar biosynthesis protein FlhB [K02401]
- JL58_03630: flagellar basal body rod protein FlgB [K02387]
- JL58_03635: flagellar basal body rod protein FlgC [K02388]
- flgD (JL58_03560): flagellar basal body rod modification protein [K02389]
- JL58_03565: flagellar hook protein FlgE [K02390]
- JL58_03490: flagellar basal body rod protein FlgG [K02392]
- JL58_03605: flagellar hook protein FlgK [K02396]
- JL58_03610: flagellar hook protein FlgL [K02397]
- JL58_03530: flagellin [K02406]
- JL58_03615: flagellar cap protein FliD [K02407]
- JL58_03620: flagellar biosynthesis protein FliS [K02422]
- JL58_03505: flagellar motor protein MotA [K02556]
- JL58_03510: chemotaxis protein MotB [K02557]
- JL58_07625: RNA polymerase sigma factor RpoD [K03086]
- JL58_12685: RNA polymerase sigma54 factor [K03092]

The pathway described above: Flagellar assembly - Listeria ivanovii subsp. londoniensis WSLC 30167
KEGG pathway lia02040
Class: Cellular Processes > Cell motility
